# Fatty acid biosynthesis - Erwinia sp. LJJL01
KEGG pathway erwl00061
Organism: Erwinia sp. LJJL01 (Prokaryotes > Bacteria > Enterobacteria > Erwinia)
Projected from a reference pathway through KEGG orthologs, so not all of it need apply to this organism.
Only part of this genome's gene assignments is listed here.
Class: Metabolism > Lipid metabolism

## Reactions
- Acetyl-[acyl-carrier protein] + Malonyl-[acyl-carrier protein] => Acetoacetyl-[acp]. Acetyl-[acyl-carrier protein] + Malonyl-[acyl-carrier protein] <=> Acetoacetyl-[acp] + CO2 + Acyl-carrier protein (R04355, EC 2.3.1.41). Catalysed by 3-oxoacyl-[acyl-carrier-protein] synthase I: fabB (ACLI4M_02550).
- (3R)-3-Hydroxybutanoyl-[acyl-carrier protein] <=> But-2-enoyl-[acyl-carrier protein]. (3R)-3-Hydroxybutanoyl-[acyl-carrier protein] <=> But-2-enoyl-[acyl-carrier protein] + H2O (R04428, EC 4.2.1.59). Catalysed by 3-hydroxyacyl-[acyl-carrier protein] dehydratase / trans-2-decenoyl-[acyl-carrier protein] isomerase: fabA (ACLI4M_17680).
- Butyryl-[acp] + Malonyl-[acyl-carrier protein] => 3-Oxohexanoyl-[acp]. Butyryl-[acp] + Malonyl-[acyl-carrier protein] <=> 3-Oxohexanoyl-[acp] + CO2 + Acyl-carrier protein (R04952, EC 2.3.1.41). Catalysed by 3-oxoacyl-[acyl-carrier-protein] synthase I: fabB.
- (3R)-3-Hydroxyhexanoyl-[acyl-carrier protein] <=> trans-Hex-2-enoyl-[acp]. (3R)-3-Hydroxyhexanoyl-[acyl-carrier protein] <=> trans-Hex-2-enoyl-[acp] + H2O (R04954, EC 4.2.1.59). Catalysed by 3-hydroxyacyl-[acyl-carrier protein] dehydratase / trans-2-decenoyl-[acyl-carrier protein] isomerase: fabA.
- Hexanoyl-[acp] + Malonyl-[acyl-carrier protein] => 3-Oxooctanoyl-[acp]. Hexanoyl-[acp] + Malonyl-[acyl-carrier protein] <=> 3-Oxooctanoyl-[acp] + CO2 + Acyl-carrier protein (R04957, EC 2.3.1.41). Catalysed by 3-oxoacyl-[acyl-carrier-protein] synthase I: fabB.
- (3R)-3-Hydroxyoctanoyl-[acyl-carrier protein] <=> trans-Oct-2-enoyl-[acp]. (3R)-3-Hydroxyoctanoyl-[acyl-carrier protein] <=> trans-Oct-2-enoyl-[acp] + H2O (R04537, EC 4.2.1.59). Catalysed by 3-hydroxyacyl-[acyl-carrier protein] dehydratase / trans-2-decenoyl-[acyl-carrier protein] isomerase: fabA.
- Octanoyl-[acp] + Malonyl-[acyl-carrier protein] => 3-Oxodecanoyl-[acp]. Octanoyl-[acp] + Malonyl-[acyl-carrier protein] <=> 3-Oxodecanoyl-[acp] + CO2 + Acyl-carrier protein (R04960, EC 2.3.1.41). Catalysed by 3-oxoacyl-[acyl-carrier-protein] synthase I: fabB.
- (3R)-3-Hydroxydecanoyl-[acyl-carrier protein] <=> trans-Dec-2-enoyl-[acp]. (3R)-3-Hydroxydecanoyl-[acyl-carrier protein] <=> trans-Dec-2-enoyl-[acp] + H2O (R04535, EC 4.2.1.59). Catalysed by 3-hydroxyacyl-[acyl-carrier protein] dehydratase / trans-2-decenoyl-[acyl-carrier protein] isomerase: fabA.
- Decanoyl-[acp] + Malonyl-[acyl-carrier protein] => 3-Oxododecanoyl-[acp]. Decanoyl-[acp] + Malonyl-[acyl-carrier protein] <=> 3-Oxododecanoyl-[acp] + CO2 + Acyl-carrier protein (R04963, EC 2.3.1.41). Catalysed by 3-oxoacyl-[acyl-carrier-protein] synthase I: fabB.
- (3R)-3-Hydroxydodecanoyl-[acyl-carrier protein] <=> trans-Dodec-2-enoyl-[acp]. (3R)-3-Hydroxydodecanoyl-[acyl-carrier protein] <=> trans-Dodec-2-enoyl-[acp] + H2O (R04965, EC 4.2.1.59). Catalysed by 3-hydroxyacyl-[acyl-carrier protein] dehydratase / trans-2-decenoyl-[acyl-carrier protein] isomerase: fabA.
- Dodecanoyl-[acyl-carrier protein] + Malonyl-[acyl-carrier protein] => 3-Oxotetradecanoyl-[acp]. Dodecanoyl-[acyl-carrier protein] + Malonyl-[acyl-carrier protein] <=> 3-Oxotetradecanoyl-[acp] + CO2 + Acyl-carrier protein (R04726, EC 2.3.1.41). Catalysed by 3-oxoacyl-[acyl-carrier-protein] synthase I: fabB.
- (3R)-3-Hydroxytetradecanoyl-[acyl-carrier protein] <=> trans-Tetradec-2-enoyl-[acp]. (3R)-3-Hydroxytetradecanoyl-[acyl-carrier protein] <=> trans-Tetradec-2-enoyl-[acp] + H2O (R04568, EC 4.2.1.59). Catalysed by 3-hydroxyacyl-[acyl-carrier protein] dehydratase / trans-2-decenoyl-[acyl-carrier protein] isomerase: fabA.
- Tetradecanoyl-[acp] + Malonyl-[acyl-carrier protein] => 3-Oxohexadecanoyl-[acp]. Tetradecanoyl-[acp] + Malonyl-[acyl-carrier protein] <=> 3-Oxohexadecanoyl-[acp] + CO2 + Acyl-carrier protein (R04968, EC 2.3.1.41). Catalysed by 3-oxoacyl-[acyl-carrier-protein] synthase I: fabB.
- (3R)-3-Hydroxypalmitoyl-[acyl-carrier protein] <=> trans-Hexadec-2-enoyl-[acp]. (3R)-3-Hydroxypalmitoyl-[acyl-carrier protein] <=> trans-Hexadec-2-enoyl-[acp] + H2O (R04544, EC 4.2.1.59). Catalysed by 3-hydroxyacyl-[acyl-carrier protein] dehydratase / trans-2-decenoyl-[acyl-carrier protein] isomerase: fabA.
- Acetyl-CoA <=> Malonyl-CoA. ATP + Acetyl-CoA + HCO3- <=> ADP + Orthophosphate + Malonyl-CoA (R00742, EC 6.4.1.2). Catalysed by acetyl-CoA carboxylase, biotin carboxylase subunit: accC (ACLI4M_07540); acetyl-CoA carboxylase carboxyl transferase subunit beta: accD (ACLI4M_02400).
- Hexadecanoic acid => Palmitoyl-CoA. ATP + Hexadecanoic acid + CoA <=> AMP + Palmitoyl-CoA + Diphosphate (R01280, EC 6.2.1.3). Catalysed by long-chain-fatty-acid---CoA ligase: fadD (ACLI4M_19700).
- Acyl-[acyl-carrier protein] + Malonyl-[acyl-carrier protein] => 3-Oxoacyl-[acyl-carrier protein]. Acyl-[acyl-carrier protein] + Malonyl-[acyl-carrier protein] <=> 3-Oxoacyl-[acyl-carrier protein] + CO2 + Acyl-carrier protein (R02768, EC 2.3.1.41). Catalysed by 3-oxoacyl-[acyl-carrier-protein] synthase I: fabB.
- (3R)-3-Hydroxyacyl-[acyl-carrier protein] <=> trans-2,3-Dehydroacyl-[acyl-carrier protein]. (3R)-3-Hydroxyacyl-[acyl-carrier protein] <=> trans-2,3-Dehydroacyl-[acyl-carrier protein] + H2O (R10208, EC 4.2.1.59). Catalysed by 3-hydroxyacyl-[acyl-carrier protein] dehydratase / trans-2-decenoyl-[acyl-carrier protein] isomerase: fabA.
- Hexadecanoyl-[acp] + Malonyl-[acyl-carrier protein] => 3-Oxostearoyl-[acp]. Hexadecanoyl-[acp] + Malonyl-[acyl-carrier protein] <=> 3-Oxostearoyl-[acp] + Acyl-carrier protein + CO2 (R07762, EC 2.3.1.41). Catalysed by 3-oxoacyl-[acyl-carrier-protein] synthase I: fabB.
- trans-Dec-2-enoyl-[acp] <=> cis-Dec-3-enoyl-[acp] (R07639, EC 5.3.3.14). Catalysed by 3-hydroxyacyl-[acyl-carrier protein] dehydratase / trans-2-decenoyl-[acyl-carrier protein] isomerase: fabA.
- Long-chain fatty acid => Long-chain acyl-CoA. ATP + Long-chain fatty acid + CoA <=> AMP + Diphosphate + Long-chain acyl-CoA (R00390, EC 6.2.1.3). Catalysed by long-chain-fatty-acid---CoA ligase: fadD.

## Modules complete in this genome
- beta-Oxidation, acyl-CoA synthesis (M00086)
